Path2Models BMID000000142436: Carbon fixation in photosynthetic organisms
Organism: Liberibacter crescens (strain BT-1)
17 reactions and 11 genes.
The model assigns no subsystems; reactions are grouped by the KEGG pathway of their KEGG reaction, so a group may be only a fragment of its pathway. Arrows are two-way because the pipeline did not curate directions.

- D-fructofuranose 1,6-bisphosphate(4-) <=> D-glyceraldehyde 3-phosphate + glycerone phosphate in the intracellular. D-fructose-1,6-bisphosphate D-glyceraldehyde-3-phosphate-lyase (glycerone-phosphate-forming) (EC 4.1.2.13), encoded by B488_12160.
- H(+) + NADH(2-) + 3-phosphonato-D-glyceroyl phosphate(4-) <=> D-glyceraldehyde 3-phosphate + NAD(+) + phosphate in the intracellular. D-glyceraldehyde-3-phosphate:NAD+ oxidoreductase (phosphorylating) (EC 1.2.1.12, 1.2.1.13, 1.2.1.59), encoded by B488_12180.
- glycerone phosphate <=> D-glyceraldehyde 3-phosphate in the intracellular. D-glyceraldehyde-3-phosphate aldose-ketose-isomerase (EC 5.3.1.1), encoded by B488_04610.
- sedoheptulose 7-phosphate(2-) + D-glyceraldehyde 3-phosphate <=> D-xylulose 5-phosphate(2-) + D-ribose 5-phosphate in the intracellular. Sedoheptulose-7-phosphate:D-glyceraldehyde-3-phosphate glycolaldehyde transferase (EC 2.2.1.1), encoded by B488_12190.
- D-ribulose 5-phosphate(2-) <=> D-ribose 5-phosphate in the intracellular. D-ribose-5-phosphate aldose-ketose-isomerase (EC 5.3.1.20, 5.3.1.6), encoded by B488_07390.
- D-xylulose 5-phosphate(2-) <=> D-ribulose 5-phosphate(2-) in the intracellular. D-Ribulose-5-phosphate 3-epimerase (EC 5.1.3.1), encoded by B488_05370.
- D-xylulose 5-phosphate(2-) + D-erythrose 4-phosphate(2-) <=> D-glyceraldehyde 3-phosphate + beta-D-fructofuranose 6-phosphate(2-) in the intracellular. D-Fructose 6-phosphate:D-glyceraldehyde-3-phosphate glycolaldehyde transferase (EC 2.2.1.1), encoded by B488_12190.
- H(+) + 3-phosphonato-D-glyceroyl phosphate(4-) + NADPH <=> NADP(+) + D-glyceraldehyde 3-phosphate + phosphate in the intracellular. D-glyceraldehyde-3-phosphate:NADP+ oxidoreductase (phosphorylating) (EC 1.2.1.13, 1.2.1.59), encoded by B488_12180.
- CO(2) + pyruvate + NADPH <=> NADP(+) + (S)-malate in the intracellular. (S)-Malate:NADP+ oxidoreductase(oxaloacetate-decarboxylating) (EC 1.1.1.38, 1.1.1.39, 1.1.1.40, 4.1.1.3), encoded by B488_08280.
- H(+) + NADH(2-) + oxaloacetate <=> NAD(+) + (S)-malate in the intracellular. (S)-malate:NAD+ oxidoreductase (EC 1.1.1.299, 1.1.1.37, 1.1.1.38), encoded by B488_07450.
- NAD(+) + (S)-malate <=> NADH(2-) + CO(2) + pyruvate in the intracellular. (S)-malate:NAD+ oxidoreductase (decarboxylating) (EC 1.1.1.38, 1.1.1.39, 1.1.1.40, 4.1.1.3), encoded by B488_08280.
- CO(2) + ADP + phosphoenolpyruvate <=> ATP + oxaloacetate in the intracellular. ATP:oxaloacetate carboxy-lyase (transphosphorylating;phosphoenolpyruvate-forming) (EC 4.1.1.49), encoded by B488_13550.
- oxaloacetate + L-glutamate <=> 2-oxoglutarate + L-aspartate(1-) in the intracellular. L-Aspartate:2-oxoglutarate aminotransferase (EC 2.6.1.1), encoded by B488_11550.
- H(+) + oxaloacetate + phosphate <=> CO(2) + H2O + phosphoenolpyruvate in the intracellular. phosphate:oxaloacetate carboxy-lyase (adding phosphate;phosphoenolpyruvate-forming) (EC 4.1.1.31), encoded by B488_13550.
- H(+) + oxaloacetate + NADPH <=> NADP(+) + (S)-malate in the intracellular. (S)-malate:NADP+ oxidoreductase (EC 1.1.1.299, 1.1.1.82), encoded by B488_07450.
- D-erythrose 4-phosphate(2-) + glycerone phosphate <=> sedoheptulose 1,7-bisphosphate(4-) in the intracellular. Sedoheptulose 1,7-bisphosphate D-glyceraldehyde-3-phosphate-lyase (EC 4.1.2.-, 4.1.2.13), encoded by B488_12160.
- 3-phosphonato-D-glyceroyl phosphate(4-) + ADP <=> 3-phospho-D-glycerate + ATP in the intracellular. ATP:3-phospho-D-glycerate 1-phosphotransferase (EC 2.7.2.3), encoded by B488_12170.

Genes: B488_12160, B488_12180, B488_04610, B488_12170, B488_13550, B488_07450, B488_12190, B488_07390, B488_05370, B488_11550, B488_08280